A KEGG organism pathway
Organism: Mycolicibacterium neoaurum VKM Ac-1815D (Prokaryotes > Bacteria > Actinomycetota > Mycolicibacterium)
Genes are placed on KEGG's reference pathway by orthology. The organism may not use every step.

[Reaction sequence 1 (genes listed for only part of it)]
1) GTP => Formamidopyrimidine nucleoside triphosphate. GTP + H2O <=> Formamidopyrimidine nucleoside triphosphate (R00428, EC 3.5.4.16). Catalysed by GTP cyclohydrolase IA: D174_25020.
2) Formamidopyrimidine nucleoside triphosphate => 2,5-Diaminopyrimidine nucleoside triphosphate. Formamidopyrimidine nucleoside triphosphate + H2O <=> 2,5-Diaminopyrimidine nucleoside triphosphate + Formate (R05046, EC 3.5.4.16). Catalysed by GTP cyclohydrolase IA: D174_25020.
3) 2,5-Diaminopyrimidine nucleoside triphosphate <=> 2,5-Diamino-6-(5'-triphosphoryl-3',4'-trihydroxy-2'-oxopentyl)-amino-4-oxopyrimidine (R05048, EC 3.5.4.16). Catalysed by GTP cyclohydrolase IA: D174_25020.
4) 2,5-Diamino-6-(5'-triphosphoryl-3',4'-trihydroxy-2'-oxopentyl)-amino-4-oxopyrimidine => 7,8-Dihydroneopterin 3'-triphosphate. 7,8-Dihydroneopterin 3'-triphosphate + H2O <=> 2,5-Diamino-6-(5'-triphosphoryl-3',4'-trihydroxy-2'-oxopentyl)-amino-4-oxopyrimidine (R04639, EC 3.5.4.16). Catalysed by GTP cyclohydrolase IA: D174_25020.
5) 7,8-Dihydroneopterin 3'-triphosphate => Dihydroneopterin phosphate. Reaction R04638. No gene is listed for this step.
6) Dihydroneopterin phosphate => 7,8-Dihydroneopterin. Reaction R04621. No gene is listed for this step.
7) 7,8-Dihydroneopterin => 6-(Hydroxymethyl)-7,8-dihydropterin. 7,8-Dihydroneopterin <=> Glycolaldehyde + 6-(Hydroxymethyl)-7,8-dihydropterin (R03504, EC 4.1.2.25). Catalysed by 7,8-dihydroneopterin aldolase/epimerase/oxygenase: D174_25010.
8) 6-(Hydroxymethyl)-7,8-dihydropterin => 6-Hydroxymethyl-7,8-dihydropterin diphosphate. ATP + 6-(Hydroxymethyl)-7,8-dihydropterin <=> AMP + 6-Hydroxymethyl-7,8-dihydropterin diphosphate (R03503, EC 2.7.6.3). Catalysed by 2-amino-4-hydroxy-6-hydroxymethyldihydropteridine diphosphokinase: D174_25005.
9) From the product of step 7: 6-(Hydroxymethyl)-7,8-dihydropterin => Dihydropteroate. 6-(Hydroxymethyl)-7,8-dihydropterin + 4-Aminobenzoate <=> Dihydropteroate + H2O (R03066, EC 2.5.1.15). Catalysed by dihydropteroate synthase: D174_20800, D174_25015.
10) From the product of step 8: 6-Hydroxymethyl-7,8-dihydropterin diphosphate => Dihydropteroate. 6-Hydroxymethyl-7,8-dihydropterin diphosphate + 4-Aminobenzoate <=> Diphosphate + Dihydropteroate (R03067, EC 2.5.1.15). Catalysed by dihydropteroate synthase: D174_20800, D174_25015.
11) Dihydropteroate => Dihydrofolate. ATP + Dihydropteroate + L-Glutamate <=> ADP + Orthophosphate + Dihydrofolate (R02237, EC 6.3.2.12, 6.3.2.17). Catalysed by dihydrofolate synthase / folylpolyglutamate synthase: D174_19185.
12) Dihydrofolate <=> Tetrahydrofolate. Tetrahydrofolate + NAD+ <=> Dihydrofolate + NADH + H+ (R00936, EC 1.5.1.3). Catalysed by dihydrofolate reductase: D174_11690. Alternatively: Tetrahydrofolate + NADP+ <=> Dihydrofolate + NADPH + H+ (R00939, EC 1.5.1.3). Catalysed by dihydrofolate reductase: D174_11690.

[Reaction sequence 2 (genes listed for only part of it)]
1) GTP => (8S)-3',8-Cyclo-7,8-dihydroguanosine 5'-triphosphate. GTP + S-Adenosyl-L-methionine + Reduced acceptor <=> (8S)-3',8-Cyclo-7,8-dihydroguanosine 5'-triphosphate + 5'-Deoxyadenosine + L-Methionine + Acceptor (R09394, EC 4.1.99.22). Catalysed by GTP 3',8-cyclase: D174_23215.
2) (8S)-3',8-Cyclo-7,8-dihydroguanosine 5'-triphosphate => Precursor Z. (8S)-3',8-Cyclo-7,8-dihydroguanosine 5'-triphosphate + H2O <=> Precursor Z + Diphosphate (R11372, EC 4.6.1.17). Catalysed by cyclic pyranopterin monophosphate synthase: D174_23240.
3) Precursor Z => Molybdopterin. Precursor Z + 2 Thiocarboxy-[sulfur-carrier protein] <=> Molybdopterin + 2 Sulfur-carrier protein (R09395, EC 2.8.1.12). Catalysed by molybdopterin synthase catalytic subunit: D174_23230.
4) Molybdopterin => Adenylated molybdopterin. Reaction R09726. No gene is listed for this step.
5) Adenylated molybdopterin => Molybdoenzyme molybdenum cofactor. Adenylated molybdopterin + Molybdate <=> Molybdoenzyme molybdenum cofactor + AMP + H2O (R09735, EC 2.10.1.1). Catalysed by molybdopterin molybdotransferase: D174_05095, D174_22355.

[Further reactions]
  GTP => 2,5-Diamino-6-(5-phospho-D-ribosylamino)pyrimidin-4(3H)-one. GTP + 4 H2O <=> Formate + 2,5-Diamino-6-(5-phospho-D-ribosylamino)pyrimidin-4(3H)-one + 2 Orthophosphate (R00425, EC 3.5.4.25). Catalysed by 3,4-dihydroxy 2-butanone 4-phosphate synthase / GTP cyclohydrolase II: D174_13135.
  7,8-Dihydroneopterin => 7,8-Dihydroxanthopterin. 7,8-Dihydroneopterin + Oxygen <=> 7,8-Dihydroxanthopterin + Formate + Glycolaldehyde (R11037, EC 1.13.11.81). Catalysed by 7,8-dihydroneopterin aldolase/epimerase/oxygenase: D174_25010.
  7,8-Dihydroneopterin <=> 7,8-Dihydromonapterin (R11073, EC 5.1.99.8). Catalysed by 7,8-dihydroneopterin aldolase/epimerase/oxygenase: D174_25010.
  Dihydrofolate <=> Folate. Dihydrofolate + NAD+ <=> Folate + NADH + H+ (R02235, EC 1.5.1.3). Catalysed by dihydrofolate reductase: D174_11690.
  Folate => Tetrahydrofolate. Tetrahydrofolate + 2 NAD+ <=> Folate + 2 NADH + 2 H+ (R00937, EC 1.5.1.3). Catalysed by dihydrofolate reductase: D174_11690.
  Tetrahydrofolate <=> THF-L-glutamate. ATP + Tetrahydrofolate + L-Glutamate <=> ADP + Orthophosphate + THF-L-glutamate (R00942, EC 6.3.2.17). Catalysed by dihydrofolate synthase / folylpolyglutamate synthase: D174_19185.
  Folate => Tetrahydrofolate. Tetrahydrofolate + 2 NADP+ <=> Folate + 2 NADPH + 2 H+ (R00940, EC 1.5.1.3). Catalysed by dihydrofolate reductase: D174_11690.
  Dihydrofolate <=> Folate. Dihydrofolate + NADP+ <=> Folate + NADPH + H+ (R02236, EC 1.5.1.3). Catalysed by dihydrofolate reductase: D174_11690.
  4a-Hydroxytetrahydrobiopterin => Dihydrobiopterin. 4a-Hydroxytetrahydrobiopterin <=> Dihydrobiopterin + H2O (R04734, EC 4.2.1.96). Catalysed by 4a-hydroxytetrahydrobiopterin dehydratase: D174_11425, D174_21010.
  7,8-Dihydrobiopterin => Tetrahydrobiopterin. Tetrahydrobiopterin + NADP+ <=> 7,8-Dihydrobiopterin + NADPH + H+ (R11765, EC 1.5.1.3). Catalysed by dihydrofolate reductase: D174_11690.
  Molybdoenzyme molybdenum cofactor => Guanylyl molybdenum cofactor. Molybdoenzyme molybdenum cofactor + GTP <=> Guanylyl molybdenum cofactor + Diphosphate (R11581, EC 2.7.7.77). Catalysed by molybdenum cofactor guanylyltransferase: D174_19245.
  Chorismate => 4-Amino-4-deoxychorismate. Chorismate + L-Glutamine <=> 4-Amino-4-deoxychorismate + L-Glutamate (R01716, EC 2.6.1.85). Catalysed by para-aminobenzoate synthetase component II: D174_25945; para-aminobenzoate synthetase component I: D174_22200.
  4-Amino-4-deoxychorismate => 4-Aminobenzoate. 4-Amino-4-deoxychorismate <=> 4-Aminobenzoate + Pyruvate (R05553, EC 4.1.3.38). Catalysed by 4-amino-4-deoxychorismate lyase: D174_23620.
  THF-polyglutamate <=> THF-polyglutamate. ATP + THF-polyglutamate(n) + L-Glutamate <=> ADP + Orthophosphate + THF-polyglutamate(n+1) (R04241, EC 6.3.2.17). Catalysed by dihydrofolate synthase / folylpolyglutamate synthase: D174_19185.

This pathway is Folate biosynthesis - Mycolicibacterium neoaurum VKM Ac-1815D.
KEGG pathway mne00790
Class: Metabolism > Metabolism of cofactors and vitamins
